L-threonine degradation II in an organism or community that the file does not name
Subsystem of MGYG000316425.gff (ParkinsonLab/ChickenGIT_modeling), a genome-scale metabolic model of an organism or community that the file does not name. It holds 3 reactions and 2 genes.
The model file names no subsystems; reactions are grouped by the subsystem or pathway that their identifiers have in BiGG, VMH, KEGG or MetaCyc, so a group may be only a fragment of its pathway.

- Acetyl-CoA + Glycine <=> CoA + 2-Amino-acetoacetate in the cytosol. Acetyl-CoA:glycine C-acetyltransferase (EC 2.3.1.29), encoded by MGYG000316425_9_8061_7003.
- Acetyl-CoA + Glycine <=> CoA + L-2-Amino-acetoacetate in the cytosol. Acetyl-CoA:glycine C-acetyltransferase (EC 2.3.1.29), encoded by MGYG000316425_9_8061_7003.
- NAD + L-Threonine => H+ + L-2-Amino-acetoacetate + NADH in the cytosol. L-Threonine:NAD+ oxidoreductase (EC 1.1.1.103), encoded by MGYG000316425_5_1666_2697.

Genes: MGYG000316425_9_8061_7003, MGYG000316425_5_1666_2697